One subsystem of Lactobacillus sp. UBA5815 (Tjmoutinho/Lactobacillus), a genome-scale metabolic model of Lactobacillus sp. UBA5815: 97 reactions and 32 genes.
The model file names no subsystems; reactions are grouped by the subsystem or pathway that their identifiers have in BiGG, VMH, KEGG or MetaCyc, so a group may be only a fragment of its pathway.

1. L-methionine R-oxide transport via ABC system
   H2O [cytosol] + ATP [cytosol] + L-methionine R-oxide [extracellular] → ADP [cytosol] + Phosphate [cytosol] + H+ [cytosol] + L-methionine R-oxide [cytosol]
   Genes: 1946731_._3_._peg_._678 and 1946731_._3_._peg_._680

2. Lead (Pb+2) ABC transporter
   H2O [cytosol] + ATP [cytosol] + Pb [cytosol] → ADP [cytosol] + Phosphate [cytosol] + H+ [cytosol] + Pb [extracellular]
   Genes: 1946731_._3_._peg_._36

3. glycine transport in/out via proton symport, EC 2.A.3.1.-
   Glycine [extracellular] + H+ [extracellular] ⇌ Glycine [cytosol] + H+ [cytosol]
   Genes: 1946731_._3_._peg_._985

4. oligopeptide-transporting ATPase, EC 3.6.3.23, 3.A.1.5.-
   H2O [cytosol] + ATP [cytosol] + L-alanylglycine [extracellular] → ADP [cytosol] + Phosphate [cytosol] + H+ [cytosol] + L-alanylglycine [cytosol]
   Genes: (1946731_._3_._peg_._728 or 1946731_._3_._peg_._768) or (1946731_._3_._peg_._726 or 1946731_._3_._peg_._766) or (1946731_._3_._peg_._729 or 1946731_._3_._peg_._767) or (1946731_._3_._peg_._169 or 1946731_._3_._peg_._171)

5. Dipeptide transport via ABC system (ala-thr), EC 3.A.1.5.-
   H2O [cytosol] + ATP [cytosol] + ala-L-Thr-L [extracellular] → ADP [cytosol] + Phosphate [cytosol] + H+ [cytosol] + ala-L-Thr-L [cytosol]
   Genes: (1946731_._3_._peg_._728 or 1946731_._3_._peg_._768) or (1946731_._3_._peg_._726 or 1946731_._3_._peg_._766) or (1946731_._3_._peg_._729 or 1946731_._3_._peg_._767) or (1946731_._3_._peg_._169 or 1946731_._3_._peg_._171)

6. Dipeptide transport via ABC system (ala-glu), EC 3.A.1.5.-
   H2O [cytosol] + ATP [cytosol] + ala-L-glu-L [extracellular] → ADP [cytosol] + Phosphate [cytosol] + H+ [cytosol] + ala-L-glu-L [cytosol]
   Genes: (1946731_._3_._peg_._728 or 1946731_._3_._peg_._768) or (1946731_._3_._peg_._726 or 1946731_._3_._peg_._766) or (1946731_._3_._peg_._729 or 1946731_._3_._peg_._767) or (1946731_._3_._peg_._169 or 1946731_._3_._peg_._171)

7. salicin transport via PEP:Pyr PTS
   Phosphoenolpyruvate [cytosol] + Salicin [extracellular] ⇌ Pyruvate [cytosol] + Salicin-6P [cytosol]
   Genes: 1946731_._3_._peg_._1041

8. D-glucosamine transport via PEP:Pyr PTS
   Phosphoenolpyruvate [cytosol] + GLUM [extracellular] ⇌ Pyruvate [cytosol] + D-Glucosamine phosphate [cytosol]
   Genes: 1946731_._3_._peg_._1041

9. D-fructose transport via PEP:Pyr PTS
   Phosphoenolpyruvate [cytosol] + D-Fructose [extracellular] ⇌ Pyruvate [cytosol] + D-fructose-1-phosphate [cytosol]
   Genes: 1946731_._3_._peg_._1041

10. mannitol transport via PEP:Pyr PTS
   Phosphoenolpyruvate [cytosol] + D-Mannitol [extracellular] ⇌ Pyruvate [cytosol] + D-mannitol-1-phosphate [cytosol]
   Genes: 1946731_._3_._peg_._1041

11. maltose transport via PEP:Pyr PTS
   Phosphoenolpyruvate [cytosol] + Maltose [extracellular] ⇌ Pyruvate [cytosol] + maltose-6-phosphate [cytosol]
   Genes: 1946731_._3_._peg_._1041

12. sucrose transport via PEP:Pyr PTS
   Phosphoenolpyruvate [cytosol] + Sucrose [extracellular] ⇌ Pyruvate [cytosol] + 6-Phosphosucrose [cytosol]
   Genes: 1946731_._3_._peg_._1041

13. Galactitol transport via PEP:Pyr PTS
   Phosphoenolpyruvate [cytosol] + Dulcose [extracellular] ⇌ Pyruvate [cytosol] + Galactitol 1-phosphate [cytosol]
   Genes: 1946731_._3_._peg_._1041

14. N-Acetyl-D-glucosamine transport via PEP:Pyr PTS
   Phosphoenolpyruvate [cytosol] + N-Acetyl-D-glucosamine [extracellular] ⇌ Pyruvate [cytosol] + N-Acetyl-D-glucosamine 6-phosphate [cytosol]
   Genes: 1946731_._3_._peg_._1041

15. arbutin transport via PEP:Pyr PTS
   Phosphoenolpyruvate [cytosol] + Ursin [extracellular] ⇌ Pyruvate [cytosol] + Arbutin-6P [cytosol]
   Genes: 1946731_._3_._peg_._1041

16. D-sorbitol transport via PEP:Pyr PTS
   Phosphoenolpyruvate [cytosol] + Sorbitol [extracellular] ⇌ Pyruvate [cytosol] + Sorbitol 6-phosphate [cytosol]
   Genes: 1946731_._3_._peg_._1041

17. D-mannose transport via PEP:Pyr PTS
   Phosphoenolpyruvate [cytosol] + D-Mannose [extracellular] ⇌ Pyruvate [cytosol] + D-mannose-6-phosphate [cytosol]
   Genes: 1946731_._3_._peg_._634 or 1946731_._3_._peg_._1041

18. D-glucose transport via PEP:Pyr PTS
   D-Glucose [extracellular] + Phosphoenolpyruvate [cytosol] ⇌ Pyruvate [cytosol] + D-glucose-6-phosphate [cytosol]
   Genes: 1946731_._3_._peg_._1041

19. trehalose transport via PEP:Pyr PTS
   Phosphoenolpyruvate [cytosol] + TRHL [extracellular] ⇌ Pyruvate [cytosol] + Trehalose 6-phosphate [cytosol]
   Genes: 1946731_._3_._peg_._1041

20. cellobiose transport via PEP:Pyr PTS
   Phosphoenolpyruvate [cytosol] + CELB [extracellular] ⇌ Pyruvate [cytosol] + cellobiose 6-phoshate [cytosol]
   Genes: (1946731_._3_._peg_._1010 or 1946731_._3_._peg_._1037 or 1946731_._3_._peg_._313 or 1946731_._3_._peg_._375 or 1946731_._3_._peg_._673) and 1946731_._3_._peg_._672

21. Cadmium-translocating P-type ATPase, EC 3.6.3.3, 3.6.3.46, 3.A.3.-.-
   H2O [cytosol] + ATP [cytosol] + Cd2+ [cytosol] → ADP [cytosol] + Phosphate [cytosol] + H+ [cytosol] + Cd2+ [extracellular]
   Genes: 1946731_._3_._peg_._36

22. ATP phosphohydrolase (glycerol-3-phosphate-importing), EC 3.6.3.20, 7.6.2.j
   H2O [cytosol] + ATP [cytosol] + Glycerol-3-phosphate [extracellular] → ADP [cytosol] + Phosphate [cytosol] + H+ [cytosol] + Glycerol-3-phosphate [cytosol]
   Genes: 1946731_._3_._peg_._222

23. H2Ot5
   H2O [cytosol] → H2O [extracellular]

24. oligopeptide-transporting ATPase, EC 3.6.3.23, 3.A.1.5.-
   H2O [cytosol] + ATP [cytosol] + Cys-Gly [extracellular] → ADP [cytosol] + Phosphate [cytosol] + H+ [cytosol] + Cys-Gly [cytosol]
   Genes: (1946731_._3_._peg_._728 or 1946731_._3_._peg_._768) or (1946731_._3_._peg_._726 or 1946731_._3_._peg_._766) or (1946731_._3_._peg_._729 or 1946731_._3_._peg_._767) or (1946731_._3_._peg_._169 or 1946731_._3_._peg_._171)

25. arginine/ornithine antiporter
   L-Arginine [extracellular] + Ornithine [cytosol] ⇌ L-Arginine [cytosol] + Ornithine [extracellular]
   Genes: 1946731_._3_._peg_._48 or 1946731_._3_._peg_._49

26. oligopeptide-transporting ATPase, EC 3.6.3.23, 3.A.1.5.-
   H2O [cytosol] + ATP [cytosol] + Gly-Met [extracellular] → ADP [cytosol] + Phosphate [cytosol] + H+ [cytosol] + Gly-Met [cytosol]
   Genes: (1946731_._3_._peg_._728 or 1946731_._3_._peg_._768) or (1946731_._3_._peg_._726 or 1946731_._3_._peg_._766) or (1946731_._3_._peg_._729 or 1946731_._3_._peg_._767) or (1946731_._3_._peg_._169 or 1946731_._3_._peg_._171)

27. nonpolar-amino-acid-transporting ATPase, EC 3.6.3.22
   H2O [cytosol] + ATP [cytosol] + L-Methionine [extracellular] → ADP [cytosol] + Phosphate [cytosol] + L-Methionine [cytosol] + H+ [cytosol]
   Genes: 1946731_._3_._peg_._678 and 1946731_._3_._peg_._680

28. Choline ABC transport
   H2O [cytosol] + ATP [cytosol] + Choline sulfate [extracellular] → ADP [cytosol] + Phosphate [cytosol] + H+ [cytosol] + Choline sulfate [cytosol]
   Genes: 1946731_._3_._peg_._305

29. choline transport via ABC system
   H2O [cytosol] + ATP [cytosol] + Choline [extracellular] → ADP [cytosol] + Phosphate [cytosol] + H+ [cytosol] + Choline [cytosol]
   Genes: 1946731_._3_._peg_._305

30. oligopeptide-transporting ATPase, EC 3.6.3.23, 3.A.1.5.-
   H2O [cytosol] + ATP [cytosol] + ala-L-asp-L [extracellular] → ADP [cytosol] + Phosphate [cytosol] + H+ [cytosol] + ala-L-asp-L [cytosol]
   Genes: (1946731_._3_._peg_._728 or 1946731_._3_._peg_._768) or (1946731_._3_._peg_._726 or 1946731_._3_._peg_._766) or (1946731_._3_._peg_._729 or 1946731_._3_._peg_._767) or (1946731_._3_._peg_._169 or 1946731_._3_._peg_._171)

31. Gly-Phe ABC transporters, EC 3.A.1.5.-
   H2O [cytosol] + ATP [cytosol] + Gly-Phe [extracellular] → ADP [cytosol] + Phosphate [cytosol] + H+ [cytosol] + Gly-Phe [cytosol]
   Genes: (1946731_._3_._peg_._728 or 1946731_._3_._peg_._768) or (1946731_._3_._peg_._726 or 1946731_._3_._peg_._766) or (1946731_._3_._peg_._729 or 1946731_._3_._peg_._767) or (1946731_._3_._peg_._169 or 1946731_._3_._peg_._171)

32. D-serine transport via proton symport, EC 2.A.3.1.-
   H+ [extracellular] + D-Serine [extracellular] ⇌ H+ [cytosol] + D-Serine [cytosol]
   Genes: 1946731_._3_._peg_._985

33. SERt2, EC 2.A.42.-.-
   L-Serine [extracellular] + H+ [extracellular] ⇌ L-Serine [cytosol] + H+ [cytosol]
   Genes: 1946731_._3_._peg_._985

34. D-methionine transport via ABC system, EC 7.4.2.j
   H2O [cytosol] + ATP [cytosol] + D-Methionine [extracellular] → ADP [cytosol] + Phosphate [cytosol] + H+ [cytosol] + D-Methionine [cytosol]
   Genes: 1946731_._3_._peg_._678 and 1946731_._3_._peg_._680

35. Gly-Cys ABC transporters, EC 3.A.1.5.-
   H2O [cytosol] + ATP [cytosol] + Gly-Cys [extracellular] → ADP [cytosol] + Phosphate [cytosol] + H+ [cytosol] + Gly-Cys [cytosol]
   Genes: (1946731_._3_._peg_._728 or 1946731_._3_._peg_._768) or (1946731_._3_._peg_._726 or 1946731_._3_._peg_._766) or (1946731_._3_._peg_._729 or 1946731_._3_._peg_._767) or (1946731_._3_._peg_._169 or 1946731_._3_._peg_._171)

36. oligopeptide-transporting ATPase, EC 3.6.3.23, 3.A.1.5.-
   H2O [cytosol] + ATP [cytosol] + Gly-Gln [extracellular] → ADP [cytosol] + Phosphate [cytosol] + H+ [cytosol] + Gly-Gln [cytosol]
   Genes: (1946731_._3_._peg_._728 or 1946731_._3_._peg_._768) or (1946731_._3_._peg_._726 or 1946731_._3_._peg_._766) or (1946731_._3_._peg_._729 or 1946731_._3_._peg_._767) or (1946731_._3_._peg_._169 or 1946731_._3_._peg_._171)

37. riboflavin transport in via proton symport
   H+ [extracellular] + Riboflavin [extracellular] ⇌ H+ [cytosol] + Riboflavin [cytosol]
   Genes: 1946731_._3_._peg_._464

38. D-alanine transport via proton symport, EC 2.A.3.1.-
   H+ [extracellular] + D-Alanine [extracellular] ⇌ H+ [cytosol] + D-Alanine [cytosol]
   Genes: 1946731_._3_._peg_._985 or 1946731_._3_._peg_._985

39. Na+/malate symporter
   L-Malate [extracellular] + Na+ [extracellular] ⇌ L-Malate [cytosol] + Na+ [cytosol]
   Genes: 1946731_._3_._peg_._724

40. Maltose permease MAL31, EC 2.A.56.-.-
   H+ [extracellular] + L-Malate [extracellular] ⇌ H+ [cytosol] + L-Malate [cytosol]
   Genes: 1946731_._3_._peg_._724

41. K(+)-importing ATPase, EC 3.6.3.10, 3.6.3.12, 7.2.2.d
   H2O [cytosol] + ATP [cytosol] + K+ [extracellular] → ADP [cytosol] + Phosphate [cytosol] + H+ [cytosol] + K+ [cytosol]
   Genes: 1946731_._3_._peg_._924

42. monosaccharide-transporting ATPase, EC 3.6.3.17
   H2O [cytosol] + ATP [cytosol] + Thyminose [extracellular] → ADP [cytosol] + Phosphate [cytosol] + H+ [cytosol] + Thyminose [cytosol]
   Genes: 1946731_._3_._peg_._624 and 1946731_._3_._peg_._625 and 1946731_._3_._peg_._626

43. Gly-Try ABC transporters, EC 3.A.1.5.-
   H2O [cytosol] + ATP [cytosol] + Gly-Tyr [extracellular] → ADP [cytosol] + Phosphate [cytosol] + H+ [cytosol] + Gly-Tyr [cytosol]
   Genes: (1946731_._3_._peg_._728 or 1946731_._3_._peg_._768) or (1946731_._3_._peg_._726 or 1946731_._3_._peg_._766) or (1946731_._3_._peg_._729 or 1946731_._3_._peg_._767) or (1946731_._3_._peg_._169 or 1946731_._3_._peg_._171)

44. ATP phosphohydrolase (ferric-ion-transporting), EC 3.6.3.30, 7.2.2.e
   H2O [cytosol] + ATP [cytosol] + fe3 [extracellular] → ADP [cytosol] + Phosphate [cytosol] + H+ [cytosol] + fe3 [cytosol]

45. cobalt transport in/out via permease (no H+)
   Co2+ [cytosol] ⇌ Co2+ [extracellular]
   Genes: 1946731_._3_._peg_._173

46. L-methionine S-oxide transport via ABC system
   H2O [cytosol] + ATP [cytosol] + L-Methionine S-oxide [extracellular] → ADP [cytosol] + Phosphate [cytosol] + H+ [cytosol] + L-Methionine S-oxide [cytosol]
   Genes: 1946731_._3_._peg_._678 and 1946731_._3_._peg_._680

47. Transport of a-ketoglutarate, extracellular, EC 2.A.1.6.-
   2-Oxoglutarate [extracellular] + H+ [extracellular] ⇌ 2-Oxoglutarate [cytosol] + H+ [cytosol]
   Genes: 1946731_._3_._peg_._724

48. Mercury (Hg+2) ABC transporter
   H2O [cytosol] + ATP [cytosol] + Hg2+ [cytosol] → ADP [cytosol] + Phosphate [cytosol] + H+ [cytosol] + Hg2+ [extracellular]
   Genes: 1946731_._3_._peg_._36

49. oligopeptide-transporting ATPase, EC 3.6.3.23, 3.A.1.5.-
   H2O [cytosol] + ATP [cytosol] + Ala-Leu [extracellular] → ADP [cytosol] + Phosphate [cytosol] + H+ [cytosol] + Ala-Leu [cytosol]
   Genes: (1946731_._3_._peg_._728 or 1946731_._3_._peg_._768) or (1946731_._3_._peg_._726 or 1946731_._3_._peg_._766) or (1946731_._3_._peg_._729 or 1946731_._3_._peg_._767) or (1946731_._3_._peg_._169 or 1946731_._3_._peg_._171)

50. oligopeptide-transporting ATPase, EC 3.6.3.23
   H2O [cytosol] + ATP [cytosol] + gly-asp-L [extracellular] → ADP [cytosol] + Phosphate [cytosol] + H+ [cytosol] + gly-asp-L [cytosol]
   Genes: (1946731_._3_._peg_._728 or 1946731_._3_._peg_._768) or (1946731_._3_._peg_._726 or 1946731_._3_._peg_._766) or (1946731_._3_._peg_._729 or 1946731_._3_._peg_._767) or (1946731_._3_._peg_._169 or 1946731_._3_._peg_._171)

51. Dipeptide transport via ABC system (gly-pro-L), EC 3.A.1.5.-
   H2O [cytosol] + ATP [cytosol] + gly-pro-L [extracellular] → ADP [cytosol] + Phosphate [cytosol] + H+ [cytosol] + gly-pro-L [cytosol]
   Genes: (1946731_._3_._peg_._728 or 1946731_._3_._peg_._768) or (1946731_._3_._peg_._726 or 1946731_._3_._peg_._766) or (1946731_._3_._peg_._729 or 1946731_._3_._peg_._767) or (1946731_._3_._peg_._169 or 1946731_._3_._peg_._171)

52. Gly-Leu ABC transporters, EC 3.A.1.5.-
   H2O [cytosol] + ATP [cytosol] + Gly-Leu [extracellular] → ADP [cytosol] + Phosphate [cytosol] + H+ [cytosol] + Gly-Leu [cytosol]
   Genes: (1946731_._3_._peg_._728 or 1946731_._3_._peg_._768) or (1946731_._3_._peg_._726 or 1946731_._3_._peg_._766) or (1946731_._3_._peg_._729 or 1946731_._3_._peg_._767) or (1946731_._3_._peg_._169 or 1946731_._3_._peg_._171)

53. O2 transport via diffusion
   O2 [extracellular] ⇌ O2 [cytosol]

54. Dipeptide transport via ABC system (gly-glu)
   H2O [cytosol] + ATP [cytosol] + gly-glu-L [extracellular] → ADP [cytosol] + Phosphate [cytosol] + H+ [cytosol] + gly-glu-L [cytosol]
   Genes: (1946731_._3_._peg_._728 or 1946731_._3_._peg_._768) or (1946731_._3_._peg_._726 or 1946731_._3_._peg_._766) or (1946731_._3_._peg_._729 or 1946731_._3_._peg_._767) or (1946731_._3_._peg_._169 or 1946731_._3_._peg_._171)

55. oligopeptide-transporting ATPase, EC 3.6.3.23, 3.A.1.5.-
   H2O [cytosol] + ATP [cytosol] + Ala-Gln [extracellular] → ADP [cytosol] + Phosphate [cytosol] + H+ [cytosol] + Ala-Gln [cytosol]
   Genes: (1946731_._3_._peg_._728 or 1946731_._3_._peg_._768) or (1946731_._3_._peg_._726 or 1946731_._3_._peg_._766) or (1946731_._3_._peg_._729 or 1946731_._3_._peg_._767) or (1946731_._3_._peg_._169 or 1946731_._3_._peg_._171)

56. Dipeptide transport via ABC system (met-ala), EC 3.A.1.5.-
   H2O [cytosol] + ATP [cytosol] + met-L-ala-L [extracellular] → ADP [cytosol] + Phosphate [cytosol] + H+ [cytosol] + met-L-ala-L [cytosol]
   Genes: (1946731_._3_._peg_._728 or 1946731_._3_._peg_._768) or (1946731_._3_._peg_._726 or 1946731_._3_._peg_._766) or (1946731_._3_._peg_._729 or 1946731_._3_._peg_._767) or (1946731_._3_._peg_._169 or 1946731_._3_._peg_._171)

57. Dipeptide transport via ABC system (gly-asn), EC 3.A.1.5.-
   H2O [cytosol] + ATP [cytosol] + gly-asn-L [extracellular] → ADP [cytosol] + Phosphate [cytosol] + H+ [cytosol] + gly-asn-L [cytosol]
   Genes: (1946731_._3_._peg_._728 or 1946731_._3_._peg_._768) or (1946731_._3_._peg_._726 or 1946731_._3_._peg_._766) or (1946731_._3_._peg_._729 or 1946731_._3_._peg_._767) or (1946731_._3_._peg_._169 or 1946731_._3_._peg_._171)

58. Potassium uptake, EC 1.A.1.-.-
   K+ [extracellular] ⇌ K+ [cytosol]
   Genes: 1946731_._3_._peg_._207

59. oligopeptide-transporting ATPase, EC 3.6.3.23, 3.A.1.5.-
   H2O [cytosol] + ATP [cytosol] + Ala-His [extracellular] → ADP [cytosol] + Phosphate [cytosol] + H+ [cytosol] + Ala-His [cytosol]
   Genes: (1946731_._3_._peg_._728 or 1946731_._3_._peg_._768) or (1946731_._3_._peg_._726 or 1946731_._3_._peg_._766) or (1946731_._3_._peg_._729 or 1946731_._3_._peg_._767) or (1946731_._3_._peg_._169 or 1946731_._3_._peg_._171)

60. CO2 transporter via diffusion
   CO2 [extracellular] ⇌ CO2 [cytosol]

61. L-valine transport in via proton symport
   H+ [extracellular] + L-Valine [extracellular] → H+ [cytosol] + L-Valine [cytosol]

62. sulfate transport in via proton symport, EC 2.A.53.-.-
   Sulfate [extracellular] + H+ [extracellular] → Sulfate [cytosol] + H+ [cytosol]

63. Guanosine ion-coupled transport
   H+ [extracellular] + Guanosine [extracellular] → H+ [cytosol] + Guanosine [cytosol]

64. folate transport via proton simport
   H+ [extracellular] + Folate [extracellular] → H+ [cytosol] + Folate [cytosol]

65. Dinucleoside transport (dGTP)
   dGTP [extracellular] → dGTP [cytosol]

66. Transport of putrescine, extracellular
   H+ [extracellular] + Putrescine [extracellular] → H+ [cytosol] + Putrescine [cytosol]

67. Branched chain amino acid:H+ symporter (Isoleucine)
   H+ [extracellular] + L-Isoleucine [extracellular] → H+ [cytosol] + L-Isoleucine [cytosol]

68. ATP-dependent permease AUS1
   Lanosterol [extracellular] → Lanosterol [cytosol]

69. M-diaminopimelic acid ABC transport, EC 7.4.2.-
   H2O [cytosol] + ATP [cytosol] + meso-2,6-Diaminopimelate [extracellular] → ADP [cytosol] + Phosphate [cytosol] + H+ [cytosol] + meso-2,6-Diaminopimelate [cytosol]

70. Heme transport via ABC system
   H2O [cytosol] + ATP [cytosol] + Heme [extracellular] → ADP [cytosol] + Phosphate [cytosol] + Heme [cytosol] + H+ [cytosol]

71. Octadecenoate (n-C18:1) transport in via uniport
   octadecenoate [extracellular] → octadecenoate [cytosol]

72. dTTP reversible uniport
   TTP [extracellular] → TTP [cytosol]

73. chlorideion transport out via diffusion
   Cl- [extracellular] → Cl- [cytosol]

74. deoxyuridine transport in via proton symport
   H+ [extracellular] + Deoxyuridine [extracellular] → H+ [cytosol] + Deoxyuridine [cytosol]

75. L-lysine reversible transport via proton symport
   L-Lysine [extracellular] + H+ [extracellular] → L-Lysine [cytosol] + H+ [cytosol]

76. Thiamine transporter
   H+ [extracellular] + Thiamin [extracellular] → H+ [cytosol] + Thiamin [cytosol]

77. ZN2t4
   Zn2+ [extracellular] + H+ [cytosol] + K+ [cytosol] → Zn2+ [cytosol] + H+ [extracellular] + K+ [extracellular]

78. Dephospho-CoA transporter
   2 H+ [extracellular] + Dephospho-CoA [extracellular] → 2 H+ [cytosol] + Dephospho-CoA [cytosol]

79. Uridine permease
   H+ [extracellular] + Uridine [extracellular] → H+ [cytosol] + Uridine [cytosol]

80. NADP transporter
   NADP [extracellular] → NADP [cytosol]

81. manganese transport in via proton symport, EC 2.A.55.-.-
   Mn2+ [extracellular] + H+ [extracellular] → Mn2+ [cytosol] + H+ [cytosol]

82. L-tryptophan transport in via proton symport, EC 2.A.3.1.-
   L-Tryptophan [extracellular] + H+ [extracellular] → L-Tryptophan [cytosol] + H+ [cytosol]

83. Octadecanoate transport via proton symport
   H+ [extracellular] + ocdca [extracellular] → H+ [cytosol] + ocdca [cytosol]

84. ADNt2r
   H+ [extracellular] + Adenosine [extracellular] → H+ [cytosol] + Adenosine [cytosol]

85. calcium transport in/out via proton antiporter, EC 2.A.19.-.-
   Ca2+ [extracellular] + H+ [cytosol] → Ca2+ [cytosol] + H+ [extracellular]

86. spermidine transport via ABC system, EC 3.6.3.31
   H2O [cytosol] + ATP [cytosol] + Spermidine [extracellular] → ADP [cytosol] + Phosphate [cytosol] + H+ [cytosol] + Spermidine [cytosol]

87. Dinucleoside transport (dATP)
   dATP [extracellular] → dATP [cytosol]

88. Menaquinone transport
   Menaquinone 7 [extracellular] → Menaquinone 7 [cytosol]

89. ARGt2
   L-Arginine [extracellular] + H+ [extracellular] → L-Arginine [cytosol] + H+ [cytosol]

90. CoA transporter
   CoA [extracellular] → CoA [cytosol]

91. Transport of cytidine, extracellular
   H+ [extracellular] + Cytidine [extracellular] → H+ [cytosol] + Cytidine [cytosol]

92. Copper transport via ABC system
   H2O [cytosol] + ATP [cytosol] + Cu2+ [extracellular] → ADP [cytosol] + Phosphate [cytosol] + Cu2+ [cytosol] + H+ [cytosol]
   Genes: 1946731_._3_._peg_._36

93. Copper-transporting ATPase, EC 3.6.3.-, 3.6.3.4, 3.A.3.-.-
   H2O [cytosol] + ATP [cytosol] + Cu2+ [cytosol] → ADP [cytosol] + Phosphate [cytosol] + Cu2+ [extracellular] + H+ [cytosol]
   Genes: 1946731_._3_._peg_._36

94. Mg2+-importing ATPase, EC 3.6.3.2, 7.2.2.m
   H2O [cytosol] + ATP [cytosol] + Mg [extracellular] → ADP [cytosol] + Phosphate [cytosol] + H+ [cytosol] + Mg [cytosol]

95. magnesium transport in/out via permease (no H+), EC 1.A.35.-.-
   Mg [cytosol] ⇌ Mg [extracellular]
   Genes: 1946731_._3_._peg_._173

96. monosaccharide-transporting ATPase, EC 3.6.3.17
   H2O [cytosol] + ATP [cytosol] + D-Ribose [extracellular] → ADP [cytosol] + Phosphate [cytosol] + H+ [cytosol] + D-Ribose [cytosol]
   Genes: 1946731_._3_._peg_._624 and 1946731_._3_._peg_._625 and 1946731_._3_._peg_._626

97. D-ribose transport out via ABC system, EC 3.A.1.2.-
   H2O [cytosol] + ATP [cytosol] + D-Ribose [cytosol] → ADP [cytosol] + Phosphate [cytosol] + H+ [cytosol] + D-Ribose [extracellular]
   Genes: 1946731_._3_._peg_._624 and 1946731_._3_._peg_._625 and 1946731_._3_._peg_._626

Genes: 1946731_._3_._peg_._678, 1946731_._3_._peg_._680, 1946731_._3_._peg_._36, 1946731_._3_._peg_._985, 1946731_._3_._peg_._728, 1946731_._3_._peg_._768, 1946731_._3_._peg_._726, 1946731_._3_._peg_._766, 1946731_._3_._peg_._729, 1946731_._3_._peg_._767, 1946731_._3_._peg_._169, 1946731_._3_._peg_._171, 1946731_._3_._peg_._1041, 1946731_._3_._peg_._222, 1946731_._3_._peg_._48, 1946731_._3_._peg_._49, 1946731_._3_._peg_._305, 1946731_._3_._peg_._464, 1946731_._3_._peg_._724, 1946731_._3_._peg_._924, 1946731_._3_._peg_._634, 1946731_._3_._peg_._624, 1946731_._3_._peg_._625, 1946731_._3_._peg_._626, 1946731_._3_._peg_._173, 1946731_._3_._peg_._207, 1946731_._3_._peg_._1010, 1946731_._3_._peg_._1037, 1946731_._3_._peg_._313, 1946731_._3_._peg_._375, 1946731_._3_._peg_._673, 1946731_._3_._peg_._672

Subsystem: Transport